One subsystem of UTI89 (AuReMe/MeneVal), a genome-scale metabolic model of an organism or community that the file does not name: 3 reactions and 4 genes.

- GTP + H2O → H+ + formate + 7,8-dihydroneopterin 3'-triphosphate in the cytosol. FolE subunit of GTP cyclohydrolase I, encoded by (UTI89_C2427) or (UTI89_C3164).
- 7,8-dihydroneopterin 3'-triphosphate ⇌ 7,8-dihydromonapterin triphosphate in the cytosol. D-erythro-7,8-dihydroneopterin triphosphate epimerase, encoded by UTI89_C2587.
- H+ + 7,8-dihydromonapterin + NADPH → 5,6,7,8-tetrahydromonapterin + NADP+ in the cytosol. RXN0-6367, encoded by UTI89_C1794.

Subsystem: tetrahydromonapterin biosynthesis